De Novo Triacylglycerol Biosynthesis TG(19:0/a-21:0/i-21:0) (SMP0108990, PW110033)

Organism: Bos taurus
Category: Metabolic

Description:
A triglyceride (TG, triacylglycerol, TAG, or triacylglyceride) is an ester derived from glycerol and three fatty acids. Triglycerides are the main constituents of body fat in humans and other animals, as well as vegetable fat. They are also present in the blood to enable the bidirectional transference of adipose fat and blood glucose from the liver, and are a major component of human skin oils (Wikipedia). De novo biosynthesis of triglycerides is also known as the phosphatidic acid pathway, and it is mainly associated with the liver and adipose tissue. All membrane-localized enzymes are coloured dark green in the image. First, dihydroxyacetone phosphate (or glycerone phosphate) from glycolysis is used by the cytosolic enzyme glycerol-3-phosphate dehydrogenase [NAD(+)] to synthesize sn-glycerol 3-phosphate. Second, the mitochondrial outer membrane enzyme glycerol-3-phosphate acyltransferase esterifies an acyl-group to the sn-1 position of sn-glycerol 3-phosphate to form 1-acyl-sn-glycerol 3-phosphate (lysophosphatidic acid or LPA). The next three steps are localized to the endoplasmic reticulum membrane. The enzyme 1-acyl-sn-glycerol-3-phosphate acyltransferase converts LPA into phosphatidic acid (1,2-diacyl-sn-glycerol 3-phosphate) by esterifying an acyl-group to the sn-2 position of the glycerol backbone. Next, magnesium-dependent phosphatidate phosphatase catalyzes the conversion of phosphatidic acid into diacylglycerol. Last, the enzyme diacylglycerol O-acyltransferase synthesizes triacylglycerol from diacylglycerol and a fatty acyl-CoA.

Steps:
1. NADH + Dihydroxyacetone phosphate + Hydrogen Ion => NAD + Glycerol 3-phosphate; enzyme: Glycerol-3-phosphate dehydrogenase [NAD(+)], cytoplasmic (GPD1)
2. Nonadecanoyl-CoA + Glycerol 3-phosphate => Coenzyme A + LPA(19:0/0:0); enzyme: Dihydroxyacetone phosphate acyltransferase (GNPAT)
3. Transport: LPA(19:0/0:0) [Mitochondrial Outer Membrane] => LPA(19:0/0:0) [Endoplasmic Reticulum Membrane]
4. Anteisoheneicosanoyl-CoA + LPA(19:0/0:0) => Coenzyme A + PA(19:0/a-21:0); enzyme: 1-acyl-sn-glycerol-3-phosphate acyltransferase alpha (AGPAT1)
5. Water + PA(19:0/a-21:0) => DG(19:0/a-21:0/0:0) + Phosphate; enzyme: Lipin 1 (LPIN1)
6. DG(19:0/a-21:0/0:0) + Isoheneicosanoyl-CoA => Coenzyme A + TG(19:0/a-21:0/i-21:0); enzyme: Diacylglycerol O-acyltransferase 1 (DGAT1)

Linked pathways:
Glycolysis via Dihydroxyacetone phosphate

Proteins:
Glycerol-3-phosphate dehydrogenase [NAD(+)], cytoplasmic (GPD1, Q5EA88); Dihydroxyacetone phosphate acyltransferase (GNPAT, A4IF87); Lipin 1 (LPIN1, E1BPE8); Diacylglycerol O-acyltransferase 1 (DGAT1, Q8MK44); 1-acyl-sn-glycerol-3-phosphate acyltransferase alpha (AGPAT1, Q95JH2)

Metabolites:
Anteisoheneicosanoyl-CoA; Coenzyme A; DG(19:0/a-21:0/0:0); Dihydroxyacetone phosphate; Glycerol 3-phosphate; Hydrogen Ion; Isoheneicosanoyl-CoA; LPA(19:0/0:0); NAD; NADH; Nonadecanoyl-CoA; PA(19:0/a-21:0); Phosphate; TG(19:0/a-21:0/i-21:0); Water